One subsystem of AGORA2 Cronobacter sakazakii 2151, a genome-scale metabolic model of Cronobacter sakazakii 2151, version 2.01: 9 reactions and 9 genes.

reaction | equation | compartment | EC | gene rule | PMID
Ferrochelatase, Cytosol | Fe2+ + Protoporphyrin -> 2 proton + Protoheme | cytosol | - | UOI_RS0107530 | -
Heme O synthase | Farnesyl diphosphate + Water + Protoheme -> Heme O + Diphosphate | cytosol | 2.5.1.- | UOI_RS0107135 | -
glutamate-1-semialdehyde aminotransferase | L-Glutamate 1-semialdehyde <-> 5-Amino-4-oxopentanoate | cytosol | 5.4.3.8 | UOI_RS0106100 | -
Porphobilinogen Synthase | 2 5-Amino-4-oxopentanoate -> 2 Water + proton + Porphobilinogen | cytosol | 4.2.1.24 | UOI_RS0106840 | -
Hydroxymethylbilane Synthase | Water + 4 Porphobilinogen -> Hydroxymethylbilane + 4 Ammonium | cytosol | 2.5.1.61, 4.3.1.8 | UOI_RS0103520 | -
Uroporphyrinogen-Iii Synthase | Hydroxymethylbilane -> Water + Uroporphyrinogen III | cytosol | 4.2.1.75 | UOI_RS0103515 or WP_015387080.1 | -
Uroporphyrinogen Decarboxylase (Uroporphyrinogen Iii) | 4 proton + Uroporphyrinogen III -> 4 Carbon dioxide + Coproporphyrinogen III | cytosol | 4.1.1.37 | UOI_RS0103870 | -
Coproporphyrinogen Oxidase (O2 Required) | Coproporphyrinogen III + 2 proton + O2 -> 2 Carbon dioxide + 2 Water + Protoporphyrinogen IX | cytosol | 1.3.3.3 | UOI_RS0116115 | -
uroporphyrinogen decarboxylase (uroporphyrinogen I) | UroporphyrinogenI + 4 proton -> 4 Carbon dioxide + Coproporphyrinogen I | cytosol | 4.1.1.37 | UOI_RS0103870 | -

Subsystem: Heme synthesis